AGORA2 Escherichia coli ONT H33 str C48 93: Drug metabolism
Organism: Escherichia coli ONT H33 str C48 93
184 reactions and 3 genes.

reaction | equation | compartment | EC | gene rule | PMID
1-hydroxy S-ibuprofen beta-glucuronidase | 1-hydroxy S-ibuprofen-glucuronide + H2O -> 1-hydroxy S-ibuprofen + D-glucuronate + H+ | cytosol | - | 1090930.3.1607_56.peg | -
1-OH-midazolam-glucuronide beta-glucuronidase | 1-OH-midazolam-glucuronide + H2O -> 1-OH-midazolam + D-glucuronate | cytosol | - | 1090930.3.1607_56.peg | -
2-hydroxy-atorvastatin-acyl-glucuronide beta-glucuronidase | 2-hydroxy-atorvastatin-acyl-glucuronide + H2O -> 2-hydroxy-atorvastatin-acid / ortho-hydroxy-atorvastatin acid + D-glucuronate + H+ | cytosol | - | 1090930.3.1607_56.peg | -
2-hydroxy-atorvastatin-lactone-glucuronide beta-glucuronidase | 2-hydroxy-atorvastatin-lactone-glucuronide + H2O -> 2-hydroxy-atorvastatin-lactone / ortho-hydroxy-atorvastatin lactone + D-glucuronate | cytosol | - | 1090930.3.1607_56.peg | -
2-hydroxy-S-ibuprofen beta-glucuronidase | 2-hydroxy S-ibuprofen-glucuronide + H2O -> 2-hydroxy-S-ibuprofen + D-glucuronate + H+ | cytosol | - | 1090930.3.1607_56.peg | -
2-Hydroxy Carbamazepine Glucuronide beta-glucuronidase | 2-Hydroxy Carbamazepine Glucuronide + H2O -> 2-Hydroxycarbamazepine + D-glucuronate | cytosol | - | 1090930.3.1607_56.peg | -
2-Hydroxymetronidazole Glucuronide beta-glucuronidase | 2-Hydroxymetronidazole Glucuronide + H2O -> 2-Hydroxymetronidazole + D-glucuronate | cytosol | - | 1090930.3.1607_56.peg | -
3-hydroxy S-ibuprofen beta-glucuronidase | 3-hydroxy S-ibuprofen-glucuronide + H2O -> 3-hydroxy S-ibuprofen + D-glucuronate + H+ | cytosol | - | 1090930.3.1607_56.peg | -
3-Hydroxy Carbamazepine Glucuronide beta-glucuronidase | 3-Hydroxy Carbamazepine Glucuronide + H2O -> 3-Hydroxycarbamazepine + D-glucuronate | cytosol | - | 1090930.3.1607_56.peg | -
3-Hydroxydesloratadine Glucuronide beta-glucuronidase | 3-Hydroxydesloratadine Glucuronide + H2O -> 3-Hydroxydesloratadine + D-glucuronate | cytosol | - | 1090930.3.1607_56.peg | -
3-Hydroxy N-Desethylamiodarone Glucuronide (3-Hydroxy_MDEA_Glc) (M15) beta-glucuronidase | 3-Hydroxy N-Desethylamiodarone Glucuronide (3-Hydroxy_MDEA_Glc) (M15) + H2O -> 3-Hydroxy N-Desethylamiodarone (3-Hydroxy_MDEA) (M8) + D-glucuronate | cytosol | - | 1090930.3.1607_56.peg | -
3-Hydroxymorphinan O-Glucuronide beta-glucuronidase | 3-Hydroxymorphinan O-Glucuronide + H2O -> 3-Hydroxymorphinan + D-glucuronate | cytosol | - | 1090930.3.1607_56.peg | -
4-Dehydroxytempol 1-O-Glucuronide beta-glucuronidase | 4-Dehydroxytempol 1-O-Glucuronide + H2O -> 4-Dehydroxytempol + D-glucuronate + H+ | cytosol | - | 1090930.3.1607_56.peg | -
4-OH-midazolam-glucuronide beta-glucuronidase | 4-OH-midazolam-glucuronide + H2O -> 4-OH-midazolam + D-glucuronate | cytosol | - | 1090930.3.1607_56.peg | -
4-Hydroxydiclofenac Glucuronide beta-glucuronidase | 4-Hydroxydiclofenac Glucuronide + H2O -> 4-Hydroxydiclofenac + D-glucuronate + H+ | cytosol | - | 1090930.3.1607_56.peg | -
4-Hydroxybenzyl Ketoprofen Glucuronide beta-glucuronidase | 4-Hydroxybenzyl Ketoprofen Glucuronide + H2O -> 4-Hydroxybenzyl Ketoprofen + D-glucuronate + H+ | cytosol | - | 1090930.3.1607_56.peg | -
4-Hydroxy Levamisole Glucuronide beta-glucuronidase | 4-Hydroxy Levamisole Glucuronide + H2O -> 4-Hydroxy Levamisole (M1) + D-glucuronate | cytosol | - | 1090930.3.1607_56.peg | -
4-Hydroxymethamphetamine Glucuronide beta-glucuronidase | 4-Hydroxymethamphetamine Glucuronide + H2O -> 4-Hydroxymethamphetamine + D-glucuronate + H+ | cytosol | - | 1090930.3.1607_56.peg | -
4-Hydroxypropranolol Glucuronide beta-glucuronidase | 4-Hydroxypropranolol Glucuronide + H2O -> 4-Hydroxypropanolol + D-glucuronate | cytosol | - | 1090930.3.1607_56.peg | -
4-Hydroxy Triazolam Glucuronide beta-glucuronidase | 4-Hydroxy Triazolam Glucuronide + H2O -> 4-Hydroxytriazolam + D-glucuronate | cytosol | - | 1090930.3.1607_56.peg | -
4-Hydroxyvoriconazole Glucuronide beta-glucuronidase | 4-Hydroxyvoriconazole Glucuronide + H2O -> 4-Hydroxyvoriconazole + D-glucuronate + H+ | cytosol | - | 1090930.3.1607_56.peg | -
5-hydroxy-fluvastatin-glucuronide beta-glucuronidase | 5-hydroxy-fluvastatin-glucuronide + H2O -> 5-hydroxy-fluvastatin + D-glucuronate | cytosol | - | 1090930.3.1607_56.peg | -
5-Hydroxy-Sulfapyridine-O-Glucuronide beta-glucuronidase | 5-Hydroxy-Sulfapyridine-O-Glucuronide + H2O -> 5-Hydroxy-Sulfapyridine + D-glucuronate + H+ | cytosol | - | 1090930.3.1607_56.peg | -
6-beta-OH-gliclazide-glucuronide beta-glucuronidase | 6-beta-OH-gliclazide-glucuronide + H2O -> 6-beta-OH-gliclazide + D-glucuronate | cytosol | - | 1090930.3.1607_56.peg | -
6-hydroxy-fluvastatin-glucuronide beta-glucuronidase | 6-hydroxy-fluvastatin-glucuronide + H2O -> 6-hydroxy-fluvastatin + D-glucuronate | cytosol | - | 1090930.3.1607_56.peg | -
7-beta-OH-gliclazide beta-glucuronidase | 7-beta-OH-gliclazide-glucuronide + H2O -> 7-beta-OH-gliclazide + D-glucuronate | cytosol | - | 1090930.3.1607_56.peg | -
7-hydroxy-Efavirenz Glucuronide beta-glucuronidase | 7-hydroxy-Efavirenz Glucuronide + H2O -> 7-hydroxy-Efavirenz + D-glucuronate + H+ | cytosol | - | 1090930.3.1607_56.peg | -
8 14-Dihydroxyefavirenz Glucuronide beta-glucuronidase | 8,14-Dihydroxyefavirenz Glucuronide + H2O -> 8,14-Dihydroxyefavirenz + D-glucuronate + H+ | cytosol | - | 1090930.3.1607_56.peg | -
8-hydroxy-Efavirenz Glucuronide beta-glucuronidase | 8-hydroxy-Efavirenz Glucuronide + H2O -> 8-hydroxy-Efavirenz + D-glucuronate + H+ | cytosol | - | 1090930.3.1607_56.peg | -
5-aminosalicylic acid acetylation | 5-Aminosalicylic Acid (Mesalamine) + Acetyl-CoA -> N-Acetyl-5-Aminosalicylic Acid + CoA | cytosol | - | 1090930.3.4874_48.peg | -
Acetaminophen glucuronide beta-glucuronidase | Acetaminophen glucuronide + H2O -> acetaminophen/ paracetamol + D-glucuronate | cytosol | - | 1090930.3.1607_56.peg | -
Acetaminophen Glucuronide beta-glucuronidase | Acetaminophen Glucuronide + H2O -> acetaminophen/ paracetamol + D-glucuronate | cytosol | - | 1090930.3.1607_56.peg | -
Acetyl 4-Aminobenzoylglycine Glucuronide beta-glucuronidase | Acetyl 4-Aminobenzoylglycine Glucuronide + H2O -> Acetyl 4-Aminobenzoylglycine + D-glucuronate | cytosol | - | 1090930.3.1607_56.peg | -
Glycerone Phosphate Phosphohydrolase (Fostamatinib), periplasmatic | O2 [periplasm] + R788 (Fostamatinib) [periplasm] -> CO2 [periplasm] + H+ [cytosol] + phosphate [cytosol] + R406 [periplasm] | several | - | - | -
4-Hydroxyalprazolam Glucuronide beta-glucuronidase | 4-Hydroxyalprazolam Glucuronide + H2O -> 4-Hydroxyalprazolam + D-glucuronate | cytosol | - | 1090930.3.1607_56.peg | -
Alpha-Hydroxyalprazolam Glucuronide beta-glucuronidase | Alpha-Hydroxyalprazolam Glucuronide + H2O -> Alpha-Hydroxyalprazolam + D-glucuronate | cytosol | - | 1090930.3.1607_56.peg | -
Desmethylalfentanil Glucuronide (AM14 Glucuronide) beta-glucuronidase | Desmethylalfentanil Glucuronide (AM14 Glucuronide) + H2O -> Desmethylalfentanil (AM14) + D-glucuronate + H+ | cytosol | - | 1090930.3.1607_56.peg | -
AM1c-glucuronide (cyclosporine) beta-glucuronidase | AM1c-glucuronide (cyclosporine) + H2O -> AM1c (cyclosporine) + D-glucuronate | cytosol | - | 1090930.3.1607_56.peg | -
N-(4-Hydroxyphenyl)Propanamide Glucuronide (AM5 Glucuronide) beta-glucuronidase | N-(4-Hydroxyphenyl)Propanamide Glucuronide (AM5 Glucuronide) + H2O -> N-(4-Hydroxyphenyl)Propanamide (AM5) + D-glucuronate + H+ | cytosol | - | 1090930.3.1607_56.peg | -
Desmethylnoralfentanil Glucuronide (AM6 Glucuronide) beta-glucuronidase | Desmethylnoralfentanil Glucuronide (AM6 Glucuronide) + H2O -> Desmethylnoralfentanil (AM6) + D-glucuronate + H+ | cytosol | - | 1090930.3.1607_56.peg | -
Carboxylamiodarone Glucuronide (M19) beta-glucuronidase | Carboxylamiodarone Glucuronide (M19) + H2O -> Carboxylamiodarone (M12) + D-glucuronate + H+ | cytosol | - | 1090930.3.1607_56.peg | -
Amiodarone Glucuronide (M16) beta-glucuronidase | Amiodarone Glucuronide (M16) + H2O -> Amiodarone + D-glucuronate + H+ | cytosol | - | 1090930.3.1607_56.peg | -
Amantadine M6 Glucuronide beta-glucuronidase | Amantadine M6 Glucuronide + H2O -> Oxidation Product Of M3 M6 + D-glucuronate | cytosol | - | 1090930.3.1607_56.peg | -
4-Aminobenzoylglycine Glucuronide beta-glucuronidase | 4-Aminobenzoylglycine Glucuronide + H2O -> 4-Aminobenzoylglycine + D-glucuronate | cytosol | - | 1090930.3.1607_56.peg | -
atorvastatin-acyl-glucuronide / G2 beta-glucuronidase | atorvastatin-acyl-glucuronide / G2 -> atorvastatin-lactone + D-glucuronate | cytosol | - | 1090930.3.1607_56.peg | -
atorvastatin-ether-glucuronide -G1 beta-glucuronidase | atorvastatin-ether-glucuronide -G1 + 2 H2O -> atorvastatin-acid + 2 D-glucuronate | cytosol | - | 1090930.3.1607_56.peg | -
atorvastatin-lactone-ether-glucuronide / G3 beta-glucuronidase | atorvastatin-lactone-ether-glucuronide / G3 + H2O -> atorvastatin-lactone + D-glucuronate | cytosol | - | 1090930.3.1607_56.peg | -
Bis-(P-Hydroxy-Phenyl)-Pyridyl-2-Methane Glucuronide beta-glucuronidase | Bis-(P-Hydroxy-Phenyl)-Pyridyl-2-Methane Glucuronide + H2O -> (Bis-(P-Hydroxyphenyl)-Pyridyl-2-Methane + D-glucuronate + H+ | cytosol | - | 1090930.3.1607_56.peg | -
BILR M10 beta-glucuronidase | BILR M10 + H2O -> BILR 355 + D-glucuronate + H+ | cytosol | - | 1090930.3.1607_56.peg | -
BILR M12 beta-glucuronidase | BILR M12 + H2O -> BILR M7 + D-glucuronate + H+ | cytosol | - | 1090930.3.1607_56.peg | -
BILR M15 beta-glucuronidase | BILR M15 + H2O -> BILR M14 + D-glucuronate + H+ | cytosol | - | 1090930.3.1607_56.peg | -
BILR M16 beta-glucuronidase | BILR M16 + H2O -> BILR 355 + D-glucuronate + H+ | cytosol | - | 1090930.3.1607_56.peg | -
Bosentan Glucuronide beta-glucuronidase | Bosentan Glucuronide + H2O -> Bosentan + D-glucuronate + H+ | cytosol | - | 1090930.3.1607_56.peg | -
Benzoic Acid Glucuronide beta-glucuronidase | Benzoic Acid Glucuronide + H2O -> benzoate + D-glucuronate + H+ | cytosol | - | 1090930.3.1607_56.peg | -
Chloramphenicol Microbiota nitroreduction, periplasmatic | Chloramphenicol [periplasm] + H+ [cytosol] + NADPH [cytosol] <-> H2O [cytosol] + NADP+ [cytosol] + Nitrosochloramphenicol [periplasm] | several | - | - | -
S-carboxy ibuprofen beta-glucuronidase | S-carboxy ibuprofen glucuronide + H2O -> S-carboxy ibuprofen + D-glucuronate + H+ | cytosol | - | 1090930.3.1607_56.peg | -
Carbamazepine Glucuronide beta-glucuronidase | Carbamazepine Glucuronide + H2O -> Carbamazepine + D-glucuronate | cytosol | - | 1090930.3.1607_56.peg | -
Cytochrome Cbb3 oxidase (Ubiquinol), periplasmatic | 4 H+ [cytosol] + 0.5 O2 [cytosol] + Ubiquinol-8 [cytosol] -> H2O [cytosol] + 4 H+ [periplasm] + Ubiquinone-8 [cytosol] | several | - | - | -
CD6168 Glucuronide beta-glucuronidase | CD6168 Glucuronide + H2O -> CD6168 + D-glucuronate + 2 H+ | cytosol | - | 1090930.3.1607_56.peg | -
Chloramphenicol 3-Glucuronide beta-glucuronidase | Chloramphenicol 3-Glucuronide + H2O -> Chloramphenicol + D-glucuronate | cytosol | - | 1090930.3.1607_56.peg | -
Carboxycelecoxib Glucuronide beta-glucuronidase | Carboxycelecoxib Glucuronide + H2O -> Carboxycelecoxib + D-glucuronate + H+ | cytosol | - | 1090930.3.1607_56.peg | -
Celecoxib Glucuronide beta-glucuronidase | Celecoxib Glucuronide + H2O -> Celecoxib + D-glucuronate | cytosol | - | 1090930.3.1607_56.peg | -
Clopidogrel Acyl-Beta-D-Glucuronide beta-glucuronidase | Clopidogrel Acyl-Beta-D-Glucuronide + H2O -> Clopidogrel Carboxylic Acid + D-glucuronate | cytosol | - | 1090930.3.1607_56.peg | -
cerivastatin-M1-glucuronide beta-glucuronidase | cerivastatin-M1-glucuronide + H2O -> cerivastatin-M1 + D-glucuronate | cytosol | - | 1090930.3.1607_56.peg | -
cerivastatin-M23-glucuronide beta-glucuronidase | cerivastatin-M23-glucuronide + H2O -> cerivastatin-M23 + D-glucuronate | cytosol | - | 1090930.3.1607_56.peg | -
Clonazepam Microbiota nitroreduction, periplasmatic | Clonazepam [periplasm] + 3 H+ [cytosol] + 3 NADPH [cytosol] <-> 7-Aminoclonazepam [periplasm] + 2 H2O [cytosol] + 3 NADP+ [cytosol] | several | - | - | -
Deaminated Amiodarone Glucuronide (M14) beta-glucuronidase | Deaminated Amiodarone Glucuronide (M14) + H2O -> Deaminated Amiodarone (M5) + D-glucuronate | cytosol | - | 1090930.3.1607_56.peg | -
Diclofenac Acyl Glucuronide beta-glucuronidase | Diclofenac Acyl Glucuronide + H2O -> Diclofenac + D-glucuronate + H+ | cytosol | - | 1090930.3.1607_56.peg | -
Di-N-Desethylamiodarone Glucuronide Conjugate (DDEA_Glc) beta-glucuronidase | Di-N-Desethylamiodarone Glucuronide Conjugate (DDEA_Glc) + H2O -> Di-N-Desethylamiodarone (DDEA) + D-glucuronate | cytosol | - | 1090930.3.1607_56.peg | -
Desmethylastemozole Glucuronide beta-glucuronidase | Desmethylastemozole Glucuronide + H2O -> Desmethylastemizole + D-glucuronate | cytosol | - | 1090930.3.1607_56.peg | -
Digoxin 16-Glucuronide beta-glucuronidase | Digoxin 16-Glucuronide + H2O -> Digoxin + D-glucuronate + H+ | cytosol | - | 1090930.3.1607_56.peg | -
Deleobuvir Glucuronide beta-glucuronidase | Deleobuvir Glucuronide + H2O -> Deleobuvir + D-glucuronate + 2 H+ | cytosol | - | 1090930.3.1607_56.peg | -
Donepezil Metabolite M11 beta-glucuronidase | Donepezil Metabolite M11 + H2O -> 6-O-Desmethyldonepezil + D-glucuronate | cytosol | - | 1090930.3.1607_56.peg | -
Donepezil Metabolite M12 beta-glucuronidase | Donepezil Metabolite M12 + H2O -> 5-O-Desmethyl Donepezil + D-glucuronate | cytosol | - | 1090930.3.1607_56.peg | -
Donepezil Metabolite M13 beta-glucuronidase | Donepezil Metabolite M13 + H2O -> Donepezil Metabolite M9 + D-glucuronate | cytosol | - | 1090930.3.1607_56.peg | -
Donepezil Metabolite M14 beta-glucuronidase | Donepezil Metabolite M14 + H2O -> Donepezil Metabolite M9 + D-glucuronate | cytosol | - | 1090930.3.1607_56.peg | -
Etravarine Dihydroxylated Glucuronide beta-glucuronidase | Etravarine Dihydroxylated Glucuronide + H2O -> Etravarine Dihydroxylated (M4, M5, M6) + D-glucuronate + H+ | cytosol | - | 1090930.3.1607_56.peg | -
Dihydroxyvoriconazole Glucuronide beta-glucuronidase | Dihydroxyvoriconazole Glucuronide + H2O -> Dihydroxyvoriconazole + D-glucuronate + H+ | cytosol | - | 1090930.3.1607_56.peg | -
Dextrorphan O-Glucuronide beta-glucuronidase | Dextrorphan O-Glucuronide + H2O -> Dextrorphan + D-glucuronate + H+ | cytosol | - | 1090930.3.1607_56.peg | -
Efavirenz Glucuronide beta-glucuronidase | Efavirenz Glucuronide + H2O -> Efavirenz + D-glucuronate + H+ | cytosol | - | 1090930.3.1607_56.peg | -
Eltrombopag Glucuronide (M2) beta-glucuronidase | Eltrombopag Glucuronide (M2) + H2O -> Eltrombopag + D-glucuronate + H+ | cytosol | - | 1090930.3.1607_56.peg | -
Eltrombopag M4 (Glucuronide Conjugate) beta-glucuronidase | Eltrombopag M4 (Glucuronide Conjugate) + H2O -> D-glucuronate + H+ + Sb_Y (Intermediate Of M4) | cytosol | - | 1090930.3.1607_56.peg | -
Estradiol-17-glucuronide beta-glucuronidase | 17beta-estradiol 3-glucosiduronic acid + H2O -> Estradiol c + D-glucuronate + H+ | cytosol | - | 1090930.3.1607_56.peg | -
Estriol-16-glucuronide beta-glucuronidase | 16-Glucuronide-estriol + H2O -> Estriol c + D-glucuronate + H+ | cytosol | - | 1090930.3.1607_56.peg | -
Estrone-3-glucuronide beta-glucuronidase | estrone 3-glucosiduronic acid + H2O -> Estrone cytosol + D-glucuronate + H+ | cytosol | - | 1090930.3.1607_56.peg | -
Ezetimibe Glucuronide beta-glucuronidase | Ezetimibe Glucuronide + H2O -> Ezetimibe + D-glucuronate | cytosol | - | 1090930.3.1607_56.peg | -
Cytosine Deaminase (5-Fluorocytosine) | 5-Fluorocytosine + H2O + H+ -> 5-Fluorouracil + Ammonium | cytosol | - | 1090930.3.336.peg | -
Cytosine Deaminase (5-Fluorocytosine), periplasmatic | 5-Fluorocytosine + H2O + H+ -> 5-Fluorouracil + Ammonium | periplasm | - | - | -
fluvstatin-glucuronide beta-glucuronidase | fluvstatin-glucuronide + H2O -> fluvastatin + D-glucuronate | cytosol | - | 1090930.3.1607_56.peg | -
des-isopropyl-dihydro-fluvastatin-tetranor-glucuronide beta-glucuronidase | des-isopropyl-dihydro-fluvastatin-tetranor-glucuronide + H2O -> des-isopropyl-dihydro-fluvastatin-tetranor + D-glucuronate | cytosol | - | 1090930.3.1607_56.peg | -
Galantamine Glucuronide beta-glucuronidase | Galantamine Glucuronide + H2O -> D-glucuronate + Galantamine | cytosol | - | 1090930.3.1607_56.peg | -
Gemfibrozil 1-O-Beta-Glucuronide beta-glucuronidase | Gemfibrozil 1-O-Beta-Glucuronide + H2O -> D-glucuronate + Gemfibrozil + H+ | cytosol | - | 1090930.3.1607_56.peg | -
M3 Glucuronide beta-glucuronidase | M3 Glucuronide + H2O -> D-glucuronate + Gemfibrozil M3 (Benzoic Acid Metabolite) + H+ | cytosol | - | 1090930.3.1607_56.peg | -
M2 Glucuronide beta-glucuronidase | M2 Glucuronide + H2O -> D-glucuronate + Gemfibrozil M2 (Benzyl Alcohol Metabolite) + H+ | cytosol | - | 1090930.3.1607_56.peg | -
M1 Glucuronide beta-glucuronidase | M1 Glucuronide + H2O -> D-glucuronate + Gemfibrozil M1 (4-Ring Hydroxylated Metabolite) + H+ | cytosol | - | 1090930.3.1607_56.peg | -
glucuronide-thiomethyl-acetaminophen conjugate beta-glucuronidase | glucuronide-thiomethyl-acetaminophen conjugate + H2O -> D-glucuronate + thiomethyl-conjugate-acetaminophen | cytosol | - | 1090930.3.1607_56.peg | -
H+/K+ Gastric/Non-Gastric P-ATPase And ABC ATPase, periplasmatic | ATP [cytosol] + H2O [cytosol] + potassium [periplasm] -> ADP [cytosol] + H+ [periplasm] + potassium [cytosol] + phosphate [cytosol] | several | 3.6.3.10, 3.6.3.12 | - | -
Hesperetin 3 7-Diglucuronide beta-glucuronidase | H2O + Hesperetin 3,7-Diglucuronide -> D-glucuronate + Hesperetin 7-O-Glucuronide (Aglycone Of Hesperidin) | cytosol | - | 1090930.3.1607_56.peg | -
Hesperetin 7-O-Glucuronide (Aglycone Of Hesperidin) beta-glucuronidase | H2O + Hesperetin 7-O-Glucuronide (Aglycone Of Hesperidin) -> D-glucuronate + Hesperetin | cytosol | - | 1090930.3.1607_56.peg | -
Hesperetin 3 7-Diglucuronide beta-glucuronidase | H2O + Hesperetin 3,7-Diglucuronide -> D-glucuronate + Hesperetin 3-O-Glucuronide (Aglycone Of Hesperidin) | cytosol | - | 1090930.3.1607_56.peg | -
Hesperetin 3-O-Glucuronide (Aglycone Of Hesperidin) beta-glucuronidase | H2O + Hesperetin 3-O-Glucuronide (Aglycone Of Hesperidin) -> D-glucuronate + Hesperetin | cytosol | - | 1090930.3.1607_56.peg | -
Hesperetin 3-O-Glucuronide 7-Sulfate beta-glucuronidase | H2O + Hesperetin 3-O-Glucuronide 7-Sulfate -> D-glucuronate + H+ + Hesperetin 7-O-Sulfate | cytosol | - | 1090930.3.1607_56.peg | -
Hesperetin 7-O-Glucuronide 3-Sulfate beta-glucuronidase | H2O + Hesperetin 7-O-Glucuronide 3-Sulfate -> D-glucuronate + H+ + Hesperetin 3-O-Sulfate | cytosol | - | 1090930.3.1607_56.peg | -
ibuprofen acyl glucuronide beta-glucuronidase | H2O + ibuprofen acyl glucuronide -> D-glucuronate + H+ + ibuprofen-S | cytosol | - | 1090930.3.1607_56.peg | -
Indomethacin Glucuronide beta-glucuronidase | H2O + Indomethacin Glucuronide -> D-glucuronate + H+ + Indomethacin | cytosol | - | 1090930.3.1607_56.peg | -
Indanyl Glucuronide M1 beta-glucuronidase | H2O + Indanyl Glucuronide M1 -> D-glucuronate + H+ + Indinavir | cytosol | - | 1090930.3.1607_56.peg | -
5-aminosalicylic acid acetylation | Acetyl-CoA + Isoniazid <-> N-Acetylisoniazid + CoA | cytosol | - | 1090930.3.4874_48.peg | -
Isosorbide 5-Mononitrate 2-Beta-D-Glucuronide beta-glucuronidase | H2O + Isosorbide 5-Mononitrate 2-Beta-D-Glucuronide -> D-glucuronate + Isosorbide 5-Mononitrate | cytosol | - | 1090930.3.1607_56.peg | -
Ketoprofen Glucuronide beta-glucuronidase | H2O + Ketoprofen Glucuronide -> D-glucuronate + H+ + Ketoprofen (2-(3-Benzoylphenyl)Propionic Acid) | cytosol | - | 1090930.3.1607_56.peg | -
Losartan-N1-glucuronide beta-glucuronidase | H2O + Losartan-N1-glucuronide -> D-glucuronate + H+ + Losartan | cytosol | - | 1090930.3.1607_56.peg | -
Losartan-M4 (glucuronide derivative) beta-glucuronidase | H2O + Losartan-M4 (glucuronide derivative) -> D-glucuronate + H+ + Losartan-E3174/ losartan-M6 | cytosol | - | 1090930.3.1607_56.peg | -
Losartan-N2-glucuronide / Losartan-M7 beta-glucuronidase | H2O + Losartan-N2-glucuronide / Losartan-M7 -> D-glucuronate + H+ + Losartan | cytosol | - | 1090930.3.1607_56.peg | -
Midazolam-glucuronide beta-glucuronidase | H2O + Midazolam-Glucuronide -> D-glucuronate + H+ + Midazolam | cytosol | - | 1090930.3.1607_56.peg | -
Midazolam Glucuronide beta-glucuronidase | H2O + Midazolam Glucuronide -> D-glucuronate + Midazolam | cytosol | - | 1090930.3.1607_56.peg | -
Misonidazole Glucuronide beta-glucuronidase | H2O + Misonidazole Glucuronide -> D-glucuronate + Misonidazole | cytosol | - | 1090930.3.1607_56.peg | -
Morphine 3-Glucuronide beta-glucuronidase | H2O + Morphine 3-Glucuronide -> D-glucuronate + H+ + Morphine | cytosol | - | 1090930.3.1607_56.peg | -
Morphine 6-Glucuronide beta-glucuronidase | H2O + Morphine 6-Glucuronide -> D-glucuronate + H+ + Morphine | cytosol | - | 1090930.3.1607_56.peg | -
Metronidazole Beta-D-Glucuronide beta-glucuronidase | H2O + Metronidazole Beta-D-Glucuronide -> D-glucuronate + Metronidazole | cytosol | - | 1090930.3.1607_56.peg | -
Nisoldipine (M5) Glucuronide beta-glucuronidase | H2O + Nisoldipine (M5) Glucuronide -> D-glucuronate + H+ + Nisoldipine (M5) | cytosol | - | 1090930.3.1607_56.peg | -
Norverapamil Glucuronide beta-glucuronidase | H2O + H+ + Norverapamil Glucuronide -> D-glucuronate + Norverapamil | cytosol | - | 1090930.3.1607_56.peg | -
beta-glucuronidase reaction product export Norverapamil, periplasmatic | Norverapamil [cytosol] -> Norverapamil [periplasm] | several | - | - | -
Nitrazepam Microbiota nitroreduction, periplasmatic | 3 H+ [periplasm] + 3 NADPH [cytosol] + Nitrazepam, Benzalin, Neozepam [periplasm] <-> 7-Amino Nitrozepam [periplasm] + 2 H2O [periplasm] + 3 NADP+ [cytosol] | several | - | - | -
N-Hydroxylated Phenacetin Glucuronide beta-glucuronidase | N-Hydroxylated Phenacetin Glucuronide + H2O -> N-Hydroxylated Phenacetin + D-glucuronate | cytosol | - | 1090930.3.1607_56.peg | -
O-Desmethylepigalantamine Glucuronide beta-glucuronidase | H2O + O-Desmethylepigalantamine Glucuronide -> D-glucuronate + O-Desmethylepigalantamine | cytosol | - | 1090930.3.1607_56.peg | -
O-Desmethylgalantamine Glucuronide beta-glucuronidase | H2O + O-Desmethylgalantamine Glucuronide -> D-glucuronate + O-Desmethylgalantamine | cytosol | - | 1090930.3.1607_56.peg | -
Etravarine Monohydroxylated Glucuronide (M7) beta-glucuronidase | H2O + Etravarine Monohydroxylated Glucuronide (M7) -> D-glucuronate + H+ + Etravarine Monohydroxylated (M1, M2, M3) | cytosol | - | 1090930.3.1607_56.peg | -
Phenobarbital O-Glucuronide beta-glucuronidase | H2O + Phenobarbital O-Glucuronide -> D-glucuronate + P-Hydroxyphenobarbital | cytosol | - | 1090930.3.1607_56.peg | -
3-(3-Hydroxyphenyl)Propionate Glucuronide beta-glucuronidase | H2O + 3-(3-Hydroxyphenyl)Propionate Glucuronide -> D-glucuronate + p-hydroxyphenylpropionic acid | cytosol | - | 1090930.3.1607_56.peg | -
Phenacetin Glucuronide beta-glucuronidase | H2O + Phenacetin Glucuronide -> N-Hydroxylated Phenacetin + D-glucuronate | cytosol | - | 1090930.3.1607_56.peg | -
Probenecid Acyl Beta-D-Glucuronide beta-glucuronidase | H2O + Probenecid Acyl Beta-D-Glucuronide -> D-glucuronate + H+ + Probenecid | cytosol | - | 1090930.3.1607_56.peg | -
Prontosil Glucuronide beta-glucuronidase | H2O + Prontosil Glucuronide -> D-glucuronate + Prontosil | cytosol | - | 1090930.3.1607_56.peg | -
Propranolol Glucuronide beta-glucuronidase | H2O + Propranolol Glucuronide -> D-glucuronate + Propranolol | cytosol | - | 1090930.3.1607_56.peg | -
Paroxetine Mii Glucuronide beta-glucuronidase | H2O + Paroxetine Mii Glucuronide -> D-glucuronate + H+ + Paroxetine Mii | cytosol | - | 1090930.3.1607_56.peg | -
Paroxetine Mi Glucuronide beta-glucuronidase | H2O + Paroxetine Mi Glucuronide -> D-glucuronate + H+ + Paroxetine Mi | cytosol | - | 1090930.3.1607_56.peg | -
pitavastatin-glucuronide beta-glucuronidase | 2 H2O + pitavastatin-glucuronide -> 2 D-glucuronate + 2 H+ + pitavastatin | cytosol | - | 1090930.3.1607_56.peg | -
pravastatin glucuronide beta-glucuronidase | H2O + pravastatin glucuronide -> D-glucuronate + pravastatin | cytosol | - | 1090930.3.1607_56.peg | -
Lactam N-Glucuronide Of R406 beta-glucuronidase | H2O + Lactam N-Glucuronide Of R406 -> D-glucuronate + H+ + R406 | cytosol | - | 1090930.3.1607_56.peg | -
Glucuronide R529 beta-glucuronidase | H2O + Glucuronide R529 -> D-glucuronate + H+ + R529 | cytosol | - | 1090930.3.1607_56.peg | -
Regorafenib-glucuronide beta-glucuronidase | H2O + regorafenib-N-ß-glucuronide -> D-glucuronate + H+ + Regorafenib | cytosol | - | 1090930.3.1607_56.peg | -
Repaglinide Acyl-Beta-D-Glucuronide beta-glucuronidase | H2O + Repaglinide Acyl-Beta-D-Glucuronide -> D-glucuronate + H+ + Repaglinide | cytosol | - | 1090930.3.1607_56.peg | -
SKF 104557 Carbamyl Glucuronide beta-glucuronidase | H2O + SKF 104557 Carbamyl Glucuronide -> CO2 + D-glucuronate + H+ + SKF 104557 (N-Despropyl Ropinirole) | cytosol | - | 1090930.3.1607_56.peg | -
SKF 96990 Glucuronide beta-glucuronidase | H2O + SKF 96990 Glucuronide -> D-glucuronate + SKF 96990 | cytosol | - | 1090930.3.1607_56.peg | -
SKF 89124 Glucuronide beta-glucuronidase | H2O + SKF 89124 Glucuronide -> D-glucuronate + Hydroxy Ropinirole | cytosol | - | 1090930.3.1607_56.peg | -
rosuvastatin-glucuronide beta-glucuronidase | 2 H2O + rosuvastatin-glucuronide -> 2 D-glucuronate + 2 H+ + rosuvastatin | cytosol | - | 1090930.3.1607_56.peg | -
R-6-Hydroxywarfarin Glucuronate beta-glucuronidase | R-6-Hydroxywarfarin Glucuronate + H2O -> R-6-Hydroxywarfarin + D-glucuronate + 2 H+ | cytosol | - | 1090930.3.1607_56.peg | -
R-7-Hydroxy Warfarin Glucuronate beta-glucuronidase | R-7-Hydroxy Warfarin Glucuronate + H2O -> R-7-Hydroxywarfarin + D-glucuronate + 2 H+ | cytosol | - | 1090930.3.1607_56.peg | -
R-8-Hydroxywarfarin Glucuronate beta-glucuronidase | R-8-Hydroxywarfarin Glucuronate + H2O -> R-8-Hydroxywarfarin + D-glucuronate + 2 H+ | cytosol | - | 1090930.3.1607_56.peg | -
SCH 488128 beta-glucuronidase | H2O + SCH 488128 -> Ezetimibe + D-glucuronate | cytosol | - | 1090930.3.1607_56.peg | -
SCH 57871 Glucuronide beta-glucuronidase | H2O + SCH 57871 Glucuronide -> D-glucuronate + SCH 57871 | cytosol | - | 1090930.3.1607_56.peg | -
Selenate reductase (2-demethylmenaquinone), periplasmatic | 2-Demethylmenaquinol 8 [cytosol] + selenate [periplasm] -> 2-Demethylmenaquinone 8 [cytosol] + H2O [periplasm] + selenite [periplasm] | several | - | - | -
Selenate reductase (Menaquinol), periplasmatic | Menaquinol 8 [cytosol] + selenate [periplasm] -> H2O [periplasm] + Menaquinone 8 [cytosol] + selenite [periplasm] | several | - | - | -
Nw 1689 Acyl Glucuronide beta-glucuronidase | H2O + Nw 1689 Acyl Glucuronide -> D-glucuronate + H+ + Nw 1689 (N-Dealkylated Safinamide) | cytosol | - | 1090930.3.1607_56.peg | -
Sulfathiazole Glucuronide beta-glucuronidase | H2O + Sulfathiazole Glucuronide -> D-glucuronate + Sulfathiazole | cytosol | - | 1090930.3.1607_56.peg | -
simvastatin-acyl-glucuronide beta-glucuronidase | H2O + simvastatin-acyl-glucuronide -> D-glucuronate + H+ + simvastatin dihydroxy acid form | cytosol | - | 1090930.3.1607_56.peg | -
2-Sulfamoylacetylphenol Glucuronide beta-glucuronidase | H2O + 2-Sulfamoylacetylphenol Glucuronide -> D-glucuronate + H+ + 2-Sulfamoylacetylphenol | cytosol | - | 1090930.3.1607_56.peg | -
SN38 glucuronide beta-glucuronidase | H2O + SN38 glucuronide -> D-glucuronate + H+ + SN-38 | cytosol | - | 1090930.3.1607_56.peg | -
Sulfinpyrazone Glucuronide beta-glucuronidase | H2O + Sulfinpyrazone Glucuronide -> D-glucuronate + Sulfinpyrazone | cytosol | - | 1090930.3.1607_56.peg | -
Sulfinpyrazone Sulfone Glucuronide beta-glucuronidase | H2O + Sulfinpyrazone Sulfone Glucuronide -> D-glucuronate + Sulfinpyrazone Sulfone | cytosol | - | 1090930.3.1607_56.peg | -
Sitagliptin M3 (Ether Glucuronide Conjugate Of A Hydroxylated Derivative) beta-glucuronidase | H2O + Sitagliptin M3 (Ether Glucuronide Conjugate Of A Hydroxylated Derivative) -> D-glucuronate + Sitagliptin | cytosol | - | 1090930.3.1607_56.peg | -
Sitagliptin M4 (N-Carbomyl Glucuronide Conjugate) beta-glucuronidase | H2O + H+ + Sitagliptin M4 (N-Carbomyl Glucuronide Conjugate) -> CO2 + D-glucuronate + Sitagliptin | cytosol | - | 1090930.3.1607_56.peg | -
S-4-Hydroxywarfarin Glucuronate beta-glucuronidase | S-4-Hydroxywarfarin Glucuronate + H2O -> S-4-Hydroxywarfarin + D-glucuronate + 2 H+ | cytosol | - | 1090930.3.1607_56.peg | -
S-6-Hydroxywarfarin Glucuronate beta-glucuronidase | S-6-Hydroxywarfarin Glucuronate + H2O -> S-6-Hydroxywarfarin + D-glucuronate + 2 H+ | cytosol | - | 1090930.3.1607_56.peg | -
N-(2-Methyl-3-Chlorophenyl)-Anthranilic Acid beta-glucuronidase | H2O + N-(2-Methyl-3-Chlorophenyl)-Anthranilic Acid -> D-glucuronate + H+ + Tolfenamic Acid | cytosol | - | 1090930.3.1607_56.peg | -
Troglitazone Glucuronide beta-glucuronidase | H2O + Troglitazone Glucuronide -> D-glucuronate + Troglitazone | cytosol | - | 1090930.3.1607_56.peg | -
NAD(P) transhydrogenase, periplasmatic | 2 H+ [periplasm] + NADH [cytosol] + NADP+ [cytosol] -> 2 H+ [cytosol] + NAD+ [cytosol] + NADPH [cytosol] | several | 1.6.1.1 | - | -
N-(2-Hydroxymethyl-3-Chlorophenyl)-Anthranilic Acid beta-glucuronidase | H2O + N-(2-Hydroxymethyl-3-Chlorophenyl)-Anthranilic Acid -> D-glucuronate + H+ + Tolfenamic Acid 2 | cytosol | - | 1090930.3.1607_56.peg | -
N-(2-Hydroxymethyl-3-Chloro-4-Hydroxyphenyl)-Anthranilic Acid beta-glucuronidase | H2O + N-(2-Hydroxymethyl-3-Chloro-4-Hydroxyphenyl)-Anthranilic Acid -> D-glucuronate + H+ + Tolfenamic Acid 2A | cytosol | - | 1090930.3.1607_56.peg | -
N-(2-Formyl-3-Chlorophenyl) Anthranilic Acid beta-glucuronidase | H2O + N-(2-Formyl-3-Chlorophenyl) Anthranilic Acid -> D-glucuronate + H+ + Tolfenamic Acid 3 | cytosol | - | 1090930.3.1607_56.peg | -
Tolfenamic Acid M4A beta-glucuronidase | H2O + Tolfenamic Acid M4A -> D-glucuronate + H+ + Tolfenamic Acid 1A | cytosol | - | 1090930.3.1607_56.peg | -
N-(2-Methyl-3- Chloro-4-Hydroxyphenyl)-Anthranilic Acid beta-glucuronidase | H2O + N-(2-Methyl-3- Chloro-4-Hydroxyphenyl)-Anthranilic Acid -> D-glucuronate + H+ + Tolfenamic Acid 1A | cytosol | - | 1090930.3.1607_56.peg | -
Tolfenamic Acid M5A beta-glucuronidase | H2O + Tolfenamic Acid M5A -> D-glucuronate + Tolfenamic Acid 1B | cytosol | - | 1090930.3.1607_56.peg | -
Tolfenamic Acid M5B beta-glucuronidase | H2O + Tolfenamic Acid M5B -> D-glucuronate + N-(2-Methyl-3-Chloro-5-Hydroxyphenyl)-Anthranilic Acid | cytosol | - | 1090930.3.1607_56.peg | -
N-(2-Methyl-3-Chloro-5-Hydroxyphenyl)-Anthranilic Acid beta-glucuronidase | H2O + N-(2-Methyl-3-Chloro-5-Hydroxyphenyl)-Anthranilic Acid -> D-glucuronate + H+ + Tolfenamic Acid 1B | cytosol | - | 1090930.3.1607_56.peg | -
N-(2-Carboxy-3-Chlorophenyl)-Anthranilic Acid beta-glucuronidase | H2O + N-(2-Carboxy-3-Chlorophenyl)-Anthranilic Acid -> D-glucuronate + H+ + Tolfenamic Acid 4 | cytosol | - | 1090930.3.1607_56.peg | -
N-(2-Methyl-3-Chloro-4-Metoxyphenyl)-Anthranilic Acid beta-glucuronidase | H2O + N-(2-Methyl-3-Chloro-4-Metoxyphenyl)-Anthranilic Acid -> D-glucuronate + H+ + Tolfenamic Acid 1X | cytosol | - | 1090930.3.1607_56.peg | -
Telmisartan Glucuronide beta-glucuronidase | H2O + Telmisartan Glucuronide -> D-glucuronate + H+ + Telmisartan | cytosol | - | 1090930.3.1607_56.peg | -
Tolcapone N-Acetyl Amino Glucuronide beta-glucuronidase | H2O + Tolcapone N-Acetyl Amino Glucuronide -> D-glucuronate + Tolcapone N-Acetyl Amino Metabolite | cytosol | - | 1090930.3.1607_56.peg | -
Tolcapone Amine Glucuronide beta-glucuronidase | H2O + Tolcapone Amine Glucuronide -> D-glucuronate + Tolcapone Amine Derivative | cytosol | - | 1090930.3.1607_56.peg | -
Tolcapone 3-Beta-D-Glucuronide beta-glucuronidase | H2O + Tolcapone 3-Beta-D-Glucuronide -> D-glucuronate + Tolcapone | cytosol | - | 1090930.3.1607_56.peg | -
Tempol 1-O-Glucuronide And 4-O-Glucoside beta-glucuronidase | H2O + Tempol 1-O-Glucuronide And 4-O-Glucoside -> D-glucuronate + H+ + Tempol 4-O-Glucoside | cytosol | - | 1090930.3.1607_56.peg | -
Tempol 4-O-Glucuronide beta-glucuronidase | H2O + Tempol 4-O-Glucuronide -> D-glucuronate + H+ + Tempol Hydroxylamine | cytosol | - | 1090930.3.1607_56.peg | -
thiomethyl-sulphoxide-acetaminophen-glucuronide beta-glucuronidase | H2O + thiomethyl-sulphoxide-acetaminophen-glucuronide -> D-glucuronate + thiomethyl-sulphoxide-conjugate-acetaminophen | cytosol | - | 1090930.3.1607_56.peg | -
Eltrombopag M3 (Glucuronide Conjugate) beta-glucuronidase | 2 S-Adenosyl-L-homocysteine + Eltrombopag M3 (Glucuronide Conjugate) + 4 H+ + 2 NADH -> 2 S-Adenosyl-L-methionine + D-glucuronate + 2 NAD+ + Sb-611855 (Intermediate Of M3) | cytosol | - | 1090930.3.1607_56.peg | -
glucuronide-conjugate of 3-methoxy-acetaminophen beta-glucuronidase | S-Adenosyl-L-methionine + glucuronide-conjugate of 3-methoxy-acetaminophen + H2O -> 3-methoxy-acetaminophen + S-Adenosyl-L-homocysteine + D-glucuronate + H+ | cytosol | - | 1090930.3.1607_56.peg | -

Genes: 1090930.3.1607_56.peg, 1090930.3.4874_48.peg, 1090930.3.336.peg